Primary bile acid biosynthesis in Microcystis aeruginosa PCC 9432
Subsystem of Microcystis_aeruginosa_PCC_9432_net_KBase_model (jackmeersman/ComputationalBiologyResearch), a genome-scale metabolic model of Microcystis aeruginosa PCC 9432. It holds 4 reactions and 5 genes.
The model file names no subsystems; reactions are grouped by the subsystem or pathway that their identifiers have in BiGG, VMH, KEGG or MetaCyc, so a group may be only a fragment of its pathway.

reaction | equation | compartment | EC | gene rule | PMID
chenodeoxycholoyltaurine amidohydrolase | H2O + Taurochenodeoxycholate <-> Taurine + Chenodiol | cytosol_0 | 3.5.1.24, 3.5.1.74 | kb|g.24951.CDS.533 or kb|g.24951.CDS.2788 or kb|g.24951.CDS.2512 or kb|g.24951.CDS.1287 or kb|g.24951.CDS.1677 | -
Taurocholate amidohydrolase | H2O + Taurocholate <-> Taurine + Cholate | cytosol_0 | 3.5.1.24 | kb|g.24951.CDS.2512 or kb|g.24951.CDS.533 or kb|g.24951.CDS.2788 or kb|g.24951.CDS.1287 or kb|g.24951.CDS.1677 | -
Glycocholate amidohydrolase | H2O + Glycocholate <-> Glycine + Cholate | cytosol_0 | 3.5.1.24 | kb|g.24951.CDS.1677 or kb|g.24951.CDS.1287 or kb|g.24951.CDS.533 or kb|g.24951.CDS.2788 or kb|g.24951.CDS.2512 | -
Glycochenodeoxycholate amidohydrolase | H2O + Glycochenodeoxycholate <-> Glycine + Chenodiol | cytosol_0 | 3.5.1.24 | kb|g.24951.CDS.2512 or kb|g.24951.CDS.533 or kb|g.24951.CDS.2788 or kb|g.24951.CDS.1287 or kb|g.24951.CDS.1677 | -

Genes: kb|g.24951.CDS.533, kb|g.24951.CDS.2788, kb|g.24951.CDS.2512, kb|g.24951.CDS.1287, kb|g.24951.CDS.1677